RNA degradation - Psychrobacter sp. P2G3
KEGG pathway pspg03018
Organism: Psychrobacter sp. P2G3 (Prokaryotes > Bacteria > other Gammaproteobacteria > Psychrobacter)
Projected from a reference pathway through KEGG orthologs, so not all of it need apply to this organism.
Class: Genetic Information Processing > Folding, sorting and degradation

## Genes
* AK823_12650: RNA pyrophosphohydrolase [K08311; EC 3.6.1.-]
* AK823_01695: ribonuclease [K08300; EC 3.1.26.12]
* AK823_05990: DEAD/DEAH box helicase [K03732; EC 5.6.2.7]
* eno (AK823_09735): enolase [K01689; EC 4.2.1.11]
* AK823_00440: polynucleotide phosphorylase/polyadenylase [K00962; EC 2.7.7.8]
* AK823_13300: ribonuclease R [K12573; EC 3.1.13.1]
* rho (AK823_12560): transcription termination factor Rho [K03628]
* dnaK (AK823_13500): molecular chaperone DnaK [K04043]
* groEL (AK823_03195): molecular chaperone GroEL [K04077; EC 5.6.1.7]
* AK823_05880: RNA chaperone Hfq [K03666]
* AK823_09805: polyphosphate kinase [K00937; EC 2.7.4.1]
* AK823_07995: polyphosphate kinase [K22468; EC 2.7.4.34]
* AK823_00740: poly(A) polymerase [K00970; EC 2.7.7.19]
